One subsystem of Lactobacillus rossiae DSM 15814 (Tjmoutinho/Lactobacillus), a genome-scale metabolic model of Furfurilactobacillus rossiae DSM 15814: 7 reactions and 5 genes.
The model file names no subsystems; reactions are grouped by the subsystem or pathway that their identifiers have in BiGG, VMH, KEGG or MetaCyc, so a group may be only a fragment of its pathway.

reaction | equation | compartment | EC | gene rule | PMID
UDP-N-acetylmuramoyl-L-alanyl-D-glutamate:L-lysine gamma-ligase (ADP-forming) | ATP + L-Lysine + UDP-N-acetylmuramoyl-L-alanyl-D-glutamate <-> ADP + Phosphate + H+ + UDP-N-acetylmuramoyl-L-alanyl-D-glutamyl-L-lysine | cytosol | 6.3.2.7 | 1114972_._5_._peg_._148 | -
Undecaprenyl-diphosphate phosphohydrolase | H2O + Bactoprenyl diphosphate -> Phosphate + 2 H+ + Undecaprenylphosphate | cytosol | 3.6.1.27 | 1114972_._5_._peg_._2683 | -
UDPMurAc(oyl-L-Ala-D-gamma-Glu-L-Lys-D-Ala-D-Ala):undecaprenyl-phosphate phospho-N-acetylmuramoyl-pentapeptide-transferase | Undecaprenylphosphate + UDPMurAc(oyl-L-Ala-D-gamma-Glu-L-Lys-D-Ala-D-Ala) <-> UMP + MurAc(oyl-L-Ala-D-gamma-Glu-L-Lys-D-Ala-D-Ala)-diphospho- undecaprenol | cytosol | 2.7.8.13 | 1114972_._5_._peg_._1177 | -
UDP-N-acetylmuramoyl-L-alanyl-gamma-D-glutamyl-meso-2,6-diaminopimeloyl-D-alanyl-D-alanine:undecaprenyl-phosphate phospho-N-acetylmuramoyl-pentapeptide-transferase | Undecaprenylphosphate + UDP-N-acetylmuramoyl-L-alanyl-D-glutamyl-6-carboxy-L-lysyl-D-alanyl- D-alanine <-> UMP + Undecaprenyl-diphospho-N-acetylmuramoyl-L-alanyl-D-glutamyl-meso-2-6-diaminopimeloyl-D-alanyl-D-alanine | cytosol | 2.7.8.13 | 1114972_._5_._peg_._1177 | -
UDP-N-acetyl-D-glucosamine:undecaprenyl-diphospho-N-acetylmuramoyl-L-alanyl-gamma-D-glutamyl-meso-2,6-diaminopimeloyl-D-alanyl-D-alanine 4-beta-N-acetylglucosaminlytransferase | UDP-N-acetylglucosamine + Undecaprenyl-diphospho-N-acetylmuramoyl-L-alanyl-D-glutamyl-meso-2-6-diaminopimeloyl-D-alanyl-D-alanine <-> UDP + Undecaprenyl-diphospho-N-acetylmuramoyl--N-acetylglucosamine-L-ala-D-glu-meso-2-6-diaminopimeloyl-D-ala-D-ala | cytosol | 2.4.1.227 | 1114972_._5_._peg_._1179 | -
UDP-N-acetyl-D-glucosamine:N-acetyl-alpha-D-muramyl(oyl-L-Ala-gamma-D-Glu-L-Lys-D-Ala-D-Ala)-diphosphoundecaprenol 4-beta-N-acetylglucosaminlytransferase | UDP-N-acetylglucosamine + MurAc(oyl-L-Ala-D-gamma-Glu-L-Lys-D-Ala-D-Ala)-diphospho- undecaprenol <-> UDP + Undecaprenyl-diphospho-N-acetylmuramoyl-(N-acetylglucosamine)-L-alanyl-gamma-D-glutamyl-L-lysyl-D-alanyl-D-alanine | cytosol | 2.4.1.227 | 1114972_._5_._peg_._1179 | -
Undecaprenyl-diphospho-N-acetylmuramoyl-(N-acetylglucosamine)-L-alanyl-gamma-D-glutamyl-L-lysyl-D-alanyl-D-alanine:ammonia ligase (ADP-forming) | ATP + NH3 + Undecaprenyl-diphospho-N-acetylmuramoyl-(N-acetylglucosamine)-L-alanyl-gamma-D-glutamyl-L-lysyl-D-alanyl-D-alanine -> ADP + Phosphate + H+ + Undecaprenyl-diphospho-N-acetylmuramoyl-(N-acetylglucosamine)-L-alanyl-D-isoglutaminyl-L-lysyl-D-alanyl-D-alanine | cytosol | 6.3.5.- | 1114972_._5_._peg_._156 | -

Subsystem: Peptidoglycan biosynthesis